Fatty acid synthesis in Helicobacter pylori Hp P 74
Subsystem of AGORA2 Helicobacter pylori Hp P 74, a genome-scale metabolic model of Helicobacter pylori Hp P 74, version 2.01. It holds 99 reactions and 6 genes.
Reactions are grouped by the subsystem they have in other AGORA2 strains.

1. 2-methylpropionyl-ACPmalonyl-[acyl-carrier-protein] C-acyltransferase (decarboxylating) (3OAS2M3), EC 2.3.1.41
   2-methylpropionyl-ACP,isobutyryl-ACP + proton + Malonyl-[acyl-carrier protein] -> 4-methyl-3-oxo-pentanoyl-ACP + acyl carrier protein + Carbon dioxide  (cytoplasm)
   Genes: AYS53_RS05630 and AYS53_RS03385

2. 4-methyl-3-oxo-pentanoyl-ACPNADP+ oxidoreductase (3OAR4M5), EC 1.1.1.100
   4-methyl-3-oxo-pentanoyl-ACP + proton + Nicotinamide adenine dinucleotide phosphate - reduced <-> 4-methyl-3-hydroxy-pentanoyl-ACP + Nicotinamide adenine dinucleotide phosphate  (cytoplasm)
   Genes: AYS53_RS05640 or AYS53_RS05270

3. 3-methylbutanoyl-ACPmalonyl-[acyl-carrier-protein] C-acyltransferase (decarboxylating) (3OAS3M4), EC 2.3.1.41
   3-methylbutanoyl-ACP,isovaleryl-ACP + proton + Malonyl-[acyl-carrier protein] -> 5-methyl-3-oxo-hexanoyl-ACP + acyl carrier protein + Carbon dioxide  (cytoplasm)
   Genes: AYS53_RS03385 and AYS53_RS05630

4. 5-methyl-3-oxo-hexanoyl-ACPNADP+ oxidoreductase (3OAR5M6), EC 1.1.1.100
   5-methyl-3-oxo-hexanoyl-ACP + proton + Nicotinamide adenine dinucleotide phosphate - reduced <-> 5-methyl-3-hydroxy-hexanoyl-ACP + Nicotinamide adenine dinucleotide phosphate  (cytoplasm)
   Genes: AYS53_RS05270 or AYS53_RS05640

5. 5-methyl-3-hydroxy-hexanoyl-ACP hydro-lyase (3HAD5M6), EC 4.2.1.59
   5-methyl-3-hydroxy-hexanoyl-ACP -> 5-methyl-trans-hex-2-enoyl-ACP + Water  (cytoplasm)

6. 5-methyl-trans-hex-2-enoyl-ACPNAD+ oxidoreductase (A-specific) (EAR5M6x), EC 1.3.1.9
   5-methyl-trans-hex-2-enoyl-ACP + proton + Nicotinamide adenine dinucleotide - reduced -> 5-methyl-hexanoyl-ACP + Nicotinamide adenine dinucleotide  (cytoplasm)
   Genes: AYS53_RS03420

7. 5-methyl-hexanoyl-ACPmalonyl-[acyl-carrier-protein] C-acyltransferase (decarboxylating) (3OAS5M6), EC 2.3.1.41
   5-methyl-hexanoyl-ACP + proton + Malonyl-[acyl-carrier protein] -> 7-methyl-3-oxo-octanoyl-ACP + acyl carrier protein + Carbon dioxide  (cytoplasm)
   Genes: AYS53_RS05630 and AYS53_RS03385

8. 7-methyl-3-oxo-octanoyl-ACPNADP+ oxidoreductase (3OAR7M8), EC 1.1.1.100
   7-methyl-3-oxo-octanoyl-ACP + proton + Nicotinamide adenine dinucleotide phosphate - reduced <-> 7-methyl-3-hydroxy-octanoyl-ACP + Nicotinamide adenine dinucleotide phosphate  (cytoplasm)
   Genes: AYS53_RS05270 or AYS53_RS05640

9. 7-methyl-3-hydroxy-octanoyl-ACP hydro-lyase (3HAD7M8), EC 4.2.1.59
   7-methyl-3-hydroxy-octanoyl-ACP -> 7-methyl-trans-oct-2-enoyl-ACP + Water  (cytoplasm)

10. 7-methyl-trans-oct-2-enoyl-ACPNAD+ oxidoreductase (A-specific) (EAR7M8x), EC 1.3.1.9
   7-methyl-trans-oct-2-enoyl-ACP + proton + Nicotinamide adenine dinucleotide - reduced -> 7-methyl-octanoyl-ACP + Nicotinamide adenine dinucleotide  (cytoplasm)
   Genes: AYS53_RS03420

11. 7-methyl-octanoyl-ACPmalonyl-[acyl-carrier-protein] C-acyltransferase (decarboxylating) (3OAS7M8), EC 2.3.1.41
   7-methyl-octanoyl-ACP + proton + Malonyl-[acyl-carrier protein] -> 9-methyl-3-oxo-decanoyl-ACP + acyl carrier protein + Carbon dioxide  (cytoplasm)
   Genes: AYS53_RS03385 and AYS53_RS05630

12. 9-methyl-3-oxo-decanoyl-ACPNADP+ oxidoreductase (3OAR9M10), EC 1.1.1.100
   9-methyl-3-oxo-decanoyl-ACP + proton + Nicotinamide adenine dinucleotide phosphate - reduced <-> 9-methyl-3-hydroxy-decanoyl-ACP + Nicotinamide adenine dinucleotide phosphate  (cytoplasm)
   Genes: AYS53_RS05640 or AYS53_RS05270

13. 9-methyl-3-hydroxy-decanoyl-ACP hydro-lyase (3HAD9M10), EC 4.2.1.59
   9-methyl-3-hydroxy-decanoyl-ACP -> 9-methyl-trans-dec-2-enoyl-ACP + Water  (cytoplasm)

14. 9-methyl-trans-dec-2-enoyl-ACPNAD+ oxidoreductase (A-specific) (EAR9M10x), EC 1.3.1.9
   9-methyl-trans-dec-2-enoyl-ACP + proton + Nicotinamide adenine dinucleotide - reduced -> 9-methyl-decanoyl-ACP + Nicotinamide adenine dinucleotide  (cytoplasm)
   Genes: AYS53_RS03420

15. 9-methyl-decanoyl-ACPmalonyl-[acyl-carrier-protein] C-acyltransferase (decarboxylating) (3OAS9M10), EC 2.3.1.41
   9-methyl-decanoyl-ACP + proton + Malonyl-[acyl-carrier protein] -> 11-methyl-3-oxo-dodecanoyl-ACP + acyl carrier protein + Carbon dioxide  (cytoplasm)
   Genes: AYS53_RS05630 and AYS53_RS03385

16. 11-methyl-3-oxo-dodecanoyl-ACPNADP+ oxidoreductase (3OAR11M12), EC 1.1.1.100
   11-methyl-3-oxo-dodecanoyl-ACP + proton + Nicotinamide adenine dinucleotide phosphate - reduced <-> 11-methyl-3-hydroxy-dodecanoyl-ACP + Nicotinamide adenine dinucleotide phosphate  (cytoplasm)
   Genes: AYS53_RS05640 or AYS53_RS05270

17. 11-methyl-3-hydroxy-dodecanoyl-ACP hydro-lyase (3HAD11M12), EC 4.2.1.59
   11-methyl-3-hydroxy-dodecanoyl-ACP -> 11-methyl-trans-dodec-2-enoyl-ACP + Water  (cytoplasm)

18. 11-methyl-trans-dodec-2-enoyl-ACPNAD+ oxidoreductase (A-specific) (EAR11M12x), EC 1.3.1.9
   11-methyl-trans-dodec-2-enoyl-ACP + proton + Nicotinamide adenine dinucleotide - reduced -> 11-methyl-dodecanoyl-ACP + Nicotinamide adenine dinucleotide  (cytoplasm)
   Genes: AYS53_RS03420

19. 11-methyl-dodecanoyl-ACPmalonyl-[acyl-carrier-protein] C-acyltransferase (decarboxylating) (3OAS11M12), EC 2.3.1.41
   11-methyl-dodecanoyl-ACP + proton + Malonyl-[acyl-carrier protein] -> 13-methyl-3-oxo-tetra-decanoyl-ACP + acyl carrier protein + Carbon dioxide  (cytoplasm)
   Genes: AYS53_RS05630 and AYS53_RS03385

20. 13-methyl-3-oxo-tetra-decanoyl-ACPNADP+ oxidoreductase (3OAR13M14), EC 1.1.1.100
   13-methyl-3-oxo-tetra-decanoyl-ACP + proton + Nicotinamide adenine dinucleotide phosphate - reduced <-> 13-methyl-3-hydroxy-tetra-decanoyl-ACP + Nicotinamide adenine dinucleotide phosphate  (cytoplasm)
   Genes: AYS53_RS05270 or AYS53_RS05640

21. 13-methyl-3-hydroxy-tetra-decanoyl-ACP hydro-lyase (3HAD13M14), EC 4.2.1.59
   13-methyl-3-hydroxy-tetra-decanoyl-ACP -> 13-methyl-trans-tetra-dec-2-enoyl-ACP + Water  (cytoplasm)

22. 13-methyl-trans-tetra-dec-2-enoyl-ACPNAD+ oxidoreductase (A-specific) (EAR13M14x), EC 1.3.1.9
   13-methyl-trans-tetra-dec-2-enoyl-ACP + proton + Nicotinamide adenine dinucleotide - reduced -> 13-methyl-tetra-decanoyl-ACP + Nicotinamide adenine dinucleotide  (cytoplasm)
   Genes: AYS53_RS03420

23. 13-methyl-tetra-decanoyl-ACPmalonyl-[acyl-carrier-protein] C-acyltransferase (decarboxylating) (3OAS13M14), EC 2.3.1.41
   13-methyl-tetra-decanoyl-ACP + proton + Malonyl-[acyl-carrier protein] -> 15-methyl-3-oxo-hexa-decanoyl-ACP + acyl carrier protein + Carbon dioxide  (cytoplasm)
   Genes: AYS53_RS03385 and AYS53_RS05630

24. 15-methyl-3-oxo-hexa-decanoyl-ACPNADP+ oxidoreductase (3OAR15M16), EC 1.1.1.100
   15-methyl-3-oxo-hexa-decanoyl-ACP + proton + Nicotinamide adenine dinucleotide phosphate - reduced <-> 15-methyl-3-hydroxy-hexa-decanoyl-ACP + Nicotinamide adenine dinucleotide phosphate  (cytoplasm)
   Genes: AYS53_RS05640 or AYS53_RS05270

25. 15-methyl-3-hydroxy-hexa-decanoyl-ACP hydro-lyase (3HAD15M16), EC 4.2.1.59
   15-methyl-3-hydroxy-hexa-decanoyl-ACP -> 15-methyl-trans-hexa-dec-2-enoyl-ACP + Water  (cytoplasm)

26. 15-methyl-trans-hexa-dec-2-enoyl-ACPNAD+ oxidoreductase (A-specific) (EAR15M16x), EC 1.3.1.9
   15-methyl-trans-hexa-dec-2-enoyl-ACP + proton + Nicotinamide adenine dinucleotide - reduced -> 15-methyl-hexa-decanoyl-ACP + Nicotinamide adenine dinucleotide  (cytoplasm)
   Genes: AYS53_RS03420

27. 4-methyl-3-oxo-hexanoyl-ACPmalonyl-[acyl-carrier-protein] C-acyltransferase (decarboxylating) (3OAS4M3O6), EC 2.3.1.41
   2-methylbutanoyl-ACP,2-methylbutyryl-ACP + proton + Malonyl-[acyl-carrier protein] -> 4-methyl-3-oxo-hexanoyl-ACP + acyl carrier protein + Carbon dioxide  (cytoplasm)
   Genes: AYS53_RS05630 and AYS53_RS03385

28. 4-methyl-3-oxo-hexanoyl-ACPNADP+ oxidoreductase (3OAR4M6), EC 1.1.1.100
   4-methyl-3-oxo-hexanoyl-ACP + proton + Nicotinamide adenine dinucleotide phosphate - reduced <-> 4-methyl-3-hydroxy-hexanoyl-ACP + Nicotinamide adenine dinucleotide phosphate  (cytoplasm)
   Genes: AYS53_RS05270 or AYS53_RS05640

29. 4-methyl-3-hydroxy-hexanoyl-ACP hydro-lyase (3HAD4M6), EC 4.2.1.59
   4-methyl-3-hydroxy-hexanoyl-ACP -> 4-methyl-trans-hex-2-enoyl-ACP + Water  (cytoplasm)

30. 4-methyl-trans-hex-2-enoyl-ACPNAD+ oxidoreductase (A-specific) (EAR4M6x), EC 1.3.1.9
   4-methyl-trans-hex-2-enoyl-ACP + proton + Nicotinamide adenine dinucleotide - reduced -> 4-methyl-hexanoyl-ACP + Nicotinamide adenine dinucleotide  (cytoplasm)
   Genes: AYS53_RS03420

31. 4-methyl-hexanoyl-ACPmalonyl-[acyl-carrier-protein] C-acyltransferase (decarboxylating) (3OAS4M6), EC 2.3.1.41
   4-methyl-hexanoyl-ACP + proton + Malonyl-[acyl-carrier protein] -> 6-methyl-3-oxo-octanoyl-ACP + acyl carrier protein + Carbon dioxide  (cytoplasm)
   Genes: AYS53_RS03385 and AYS53_RS05630

32. 6-methyl-3-oxo-octanoyl-ACPNADP+ oxidoreductase (3OAR6M8), EC 1.1.1.100
   6-methyl-3-oxo-octanoyl-ACP + proton + Nicotinamide adenine dinucleotide phosphate - reduced <-> 6-methyl-3-hydroxy-octanoyl-ACP + Nicotinamide adenine dinucleotide phosphate  (cytoplasm)
   Genes: AYS53_RS05270 or AYS53_RS05640

33. 6-methyl-3-hydroxy-octanoyl-ACP hydro-lyase (3HAD6M8), EC 4.2.1.59
   6-methyl-3-hydroxy-octanoyl-ACP -> 6-methyl-trans-oct-2-enoyl-ACP + Water  (cytoplasm)

34. 6-methyl-trans-oct-2-enoyl-ACPNAD+ oxidoreductase (A-specific) (EAR6M8x), EC 1.3.1.9
   6-methyl-trans-oct-2-enoyl-ACP + proton + Nicotinamide adenine dinucleotide - reduced -> 6-methyl-octanoyl-ACP + Nicotinamide adenine dinucleotide  (cytoplasm)
   Genes: AYS53_RS03420

35. 6-methyl-octanoyl-ACPmalonyl-[acyl-carrier-protein] C-acyltransferase (decarboxylating) (3OAS6M8), EC 2.3.1.41
   6-methyl-octanoyl-ACP + proton + Malonyl-[acyl-carrier protein] -> 8-methyl-3-oxo-decanoyl-ACP + acyl carrier protein + Carbon dioxide  (cytoplasm)
   Genes: AYS53_RS05630 and AYS53_RS03385

36. 8-methyl-3-oxo-decanoyl-ACPNADP+ oxidoreductase (3OAR8M10), EC 1.1.1.100
   8-methyl-3-oxo-decanoyl-ACP + proton + Nicotinamide adenine dinucleotide phosphate - reduced <-> 8-methyl-3-hydroxy-decanoyl-ACP + Nicotinamide adenine dinucleotide phosphate  (cytoplasm)
   Genes: AYS53_RS05640 or AYS53_RS05270

37. 8-methyl-3-hydroxy-decanoyl-ACP hydro-lyase (3HAD8M10), EC 4.2.1.59
   8-methyl-3-hydroxy-decanoyl-ACP -> 8-methyl-trans-dec-2-enoyl-ACP + Water  (cytoplasm)

38. 8-methyl-trans-dec-2-enoyl-ACPNAD+ oxidoreductase (A-specific) (EAR8M10x), EC 1.3.1.9
   8-methyl-trans-dec-2-enoyl-ACP + proton + Nicotinamide adenine dinucleotide - reduced -> 8-methyl-decanoyl-ACP + Nicotinamide adenine dinucleotide  (cytoplasm)
   Genes: AYS53_RS03420

39. 8-methyl-decanoyl-ACPmalonyl-[acyl-carrier-protein] C-acyltransferase (decarboxylating) (3OAS8M10), EC 2.3.1.41
   8-methyl-decanoyl-ACP + proton + Malonyl-[acyl-carrier protein] -> 10-methyl-3-oxo-dodecanoyl-ACP + acyl carrier protein + Carbon dioxide  (cytoplasm)
   Genes: AYS53_RS03385 and AYS53_RS05630

40. 10-methyl-3-oxo-dodecanoyl-ACPNADP+ oxidoreductase (3OAR10M12), EC 1.1.1.100
   10-methyl-3-oxo-dodecanoyl-ACP + proton + Nicotinamide adenine dinucleotide phosphate - reduced <-> 10-methyl-3-hydroxy-dodecanoyl-ACP + Nicotinamide adenine dinucleotide phosphate  (cytoplasm)
   Genes: AYS53_RS05270 or AYS53_RS05640

41. 10-methyl-3-hydroxy-dodecanoyl-ACP hydro-lyase (3HAD10M12), EC 4.2.1.59
   10-methyl-3-hydroxy-dodecanoyl-ACP -> 10-methyl-trans-dodec-2-enoyl-ACP + Water  (cytoplasm)

42. 10-methyl-trans-dodec-2-enoyl-ACPNAD+ oxidoreductase (A-specific) (EAR10M12x), EC 1.3.1.9
   10-methyl-trans-dodec-2-enoyl-ACP + proton + Nicotinamide adenine dinucleotide - reduced -> 10-methyl-dodecanoyl-ACP + Nicotinamide adenine dinucleotide  (cytoplasm)
   Genes: AYS53_RS03420

43. 10-methyl-dodecanoyl-ACPmalonyl-[acyl-carrier-protein] C-acyltransferase (decarboxylating) (3OAS10M12), EC 2.3.1.41
   10-methyl-dodecanoyl-ACP + proton + Malonyl-[acyl-carrier protein] -> 12-methyl-3-oxo-tetra-decanoyl-ACP + acyl carrier protein + Carbon dioxide  (cytoplasm)
   Genes: AYS53_RS03385 and AYS53_RS05630

44. 12-methyl-3-oxo-tetra-decanoyl-ACPNADP+ oxidoreductase (3OAR12M14), EC 1.1.1.100
   12-methyl-3-oxo-tetra-decanoyl-ACP + proton + Nicotinamide adenine dinucleotide phosphate - reduced <-> 12-methyl-3-hydroxy-tetra-decanoyl-ACP + Nicotinamide adenine dinucleotide phosphate  (cytoplasm)
   Genes: AYS53_RS05270 or AYS53_RS05640

45. 12-methyl-3-hydroxy-tetra-decanoyl-ACP hydro-lyase (3HAD12M14), EC 4.2.1.59
   12-methyl-3-hydroxy-tetra-decanoyl-ACP -> 12-methyl-trans-tetra-dec-2-enoyl-ACP + Water  (cytoplasm)

46. 12-methyl-trans-tetra-dec-2-enoyl-ACPNAD+ oxidoreductase (A-specific) (EAR12M14x), EC 1.3.1.9
   12-methyl-trans-tetra-dec-2-enoyl-ACP + proton + Nicotinamide adenine dinucleotide - reduced -> 12-methyl-tetra-decanoyl-ACP + Nicotinamide adenine dinucleotide  (cytoplasm)
   Genes: AYS53_RS03420

47. 12-methyl-tetra-decanoyl-ACPmalonyl-[acyl-carrier-protein] C-acyltransferase (decarboxylating) (3OAS12M14), EC 2.3.1.41
   12-methyl-tetra-decanoyl-ACP + proton + Malonyl-[acyl-carrier protein] -> 14-methyl-3-oxo-hexa-decanoyl-ACP + acyl carrier protein + Carbon dioxide  (cytoplasm)
   Genes: AYS53_RS05630 and AYS53_RS03385

48. 14-methyl-3-oxo-hexa-decanoyl-ACPNADP+ oxidoreductase (3OAR14M16), EC 1.1.1.100
   14-methyl-3-oxo-hexa-decanoyl-ACP + proton + Nicotinamide adenine dinucleotide phosphate - reduced <-> 14-methyl-3-hydroxy-hexa-decanoyl-ACP + Nicotinamide adenine dinucleotide phosphate  (cytoplasm)
   Genes: AYS53_RS05270 or AYS53_RS05640

49. 14-methyl-3-hydroxy-hexa-decanoyl-ACP hydro-lyase (3HAD14M16), EC 4.2.1.59
   14-methyl-3-hydroxy-hexa-decanoyl-ACP -> 14-methyl-trans-hexa-dec-2-enoyl-ACP + Water  (cytoplasm)

50. 14-methyl-trans-hexa-dec-2-enoyl-ACPNAD+ oxidoreductase (A-specific) (EAR14M16x), EC 1.3.1.9
   14-methyl-trans-hexa-dec-2-enoyl-ACP + proton + Nicotinamide adenine dinucleotide - reduced -> 14-methyl-hexa-decanoyl-ACP + Nicotinamide adenine dinucleotide  (cytoplasm)
   Genes: AYS53_RS03420

51. 10-methyl-trans-undec-2-enoyl-ACPNAD+ oxidoreductase (A-specific) (EAR10M11x), EC 1.3.1.9
   10-methyl-trans-undec-2-enoyl-ACP + proton + Nicotinamide adenine dinucleotide - reduced -> 10-methyl-undecanoyl-ACP + Nicotinamide adenine dinucleotide  (cytoplasm)
   Genes: AYS53_RS03420

52. 10-methyl-undecanoyl-ACPmalonyl-[acyl-carrier-protein] C-acyltransferase (decarboxylating) (3OAS10M11), EC 2.3.1.41
   10-methyl-undecanoyl-ACP + proton + Malonyl-[acyl-carrier protein] -> 12-methyl-3-oxo-tridecanoyl-ACP + acyl carrier protein + Carbon dioxide  (cytoplasm)
   Genes: AYS53_RS03385 and AYS53_RS05630

53. 12-methyl-3-oxo-tridecanoyl-ACPNADP+ oxidoreductase (3OAR12M13), EC 1.1.1.100
   12-methyl-3-oxo-tridecanoyl-ACP + proton + Nicotinamide adenine dinucleotide phosphate - reduced <-> 12-methyl-3-hydroxy-tridecanoyl-ACP + Nicotinamide adenine dinucleotide phosphate  (cytoplasm)
   Genes: AYS53_RS05270 or AYS53_RS05640

54. 12-methyl-trans-tridec-2-enoyl-ACPNAD+ oxidoreductase (A-specific) (EAR12M13x), EC 1.3.1.9
   12-methyl-trans-tridec-2-enoyl-ACP + proton + Nicotinamide adenine dinucleotide - reduced -> 12-methyl-tridecanoyl-ACP + Nicotinamide adenine dinucleotide  (cytoplasm)
   Genes: AYS53_RS03420

55. 12-methyl-tridecanoyl-ACPmalonyl-[acyl-carrier-protein] C-acyltransferase (decarboxylating) (3OAS12M13), EC 2.3.1.41
   12-methyl-tridecanoyl-ACP + proton + Malonyl-[acyl-carrier protein] -> 14-methyl-3-oxo-pentadecanoyl-ACP + acyl carrier protein + Carbon dioxide  (cytoplasm)
   Genes: AYS53_RS05630 and AYS53_RS03385

56. 14-methyl-3-oxo-pentadecanoyl-ACPNADP+ oxidoreductase (3OAR14M15), EC 1.1.1.100
   14-methyl-3-oxo-pentadecanoyl-ACP + proton + Nicotinamide adenine dinucleotide phosphate - reduced <-> 14-methyl-3-hydroxy-pentadecanoyl-ACP + Nicotinamide adenine dinucleotide phosphate  (cytoplasm)
   Genes: AYS53_RS05270 or AYS53_RS05640

57. 14-methyl-trans-pentadec-2-enoyl-ACPNAD+ oxidoreductase (A-specific) (EAR14M15x), EC 1.3.1.9
   14-methyl-trans-pentadec-2-enoyl-ACP + proton + Nicotinamide adenine dinucleotide - reduced -> 14-methyl-pentadecanoyl-ACP + Nicotinamide adenine dinucleotide  (cytoplasm)
   Genes: AYS53_RS03420

58. 4-methyl-trans-pent-2-enoyl-ACPNAD+ oxidoreductase (A-specific) (EAR4M5x), EC 1.3.1.9
   4-methyl-trans-pent-2-enoyl-ACP + proton + Nicotinamide adenine dinucleotide - reduced -> 4-methyl-pentanoyl-ACP + Nicotinamide adenine dinucleotide  (cytoplasm)
   Genes: AYS53_RS03420

59. 4-methyl-pentanoyl-ACPmalonyl-[acyl-carrier-protein] C-acyltransferase (decarboxylating) (3OAS4M5), EC 2.3.1.41
   4-methyl-pentanoyl-ACP + proton + Malonyl-[acyl-carrier protein] -> 6-methyl-3-oxo-heptanoyl-ACP + acyl carrier protein + Carbon dioxide  (cytoplasm)
   Genes: AYS53_RS03385 and AYS53_RS05630

60. 6-methyl-3-oxo-heptanoyl-ACPNADP+ oxidoreductase (3OAR6M7), EC 1.1.1.100
   6-methyl-3-oxo-heptanoyl-ACP + proton + Nicotinamide adenine dinucleotide phosphate - reduced <-> 6-methyl-3-hydroxy-heptanoyl-ACP + Nicotinamide adenine dinucleotide phosphate  (cytoplasm)
   Genes: AYS53_RS05270 or AYS53_RS05640

61. 6-methyl-trans-hept-2-enoyl-ACPNAD+ oxidoreductase (A-specific) (EAR6M7x), EC 1.3.1.9
   6-methyl-trans-hept-2-enoyl-ACP + proton + Nicotinamide adenine dinucleotide - reduced -> 6-methyl-heptanoyl-ACP + Nicotinamide adenine dinucleotide  (cytoplasm)
   Genes: AYS53_RS03420

62. 6-methyl-heptanoyl-ACPmalonyl-[acyl-carrier-protein] C-acyltransferase (decarboxylating) (3OAS6M7), EC 2.3.1.41
   6-methyl-heptanoyl-ACP + proton + Malonyl-[acyl-carrier protein] -> 8-methyl-3-oxo-nonanoyl-ACP + acyl carrier protein + Carbon dioxide  (cytoplasm)
   Genes: AYS53_RS03385 and AYS53_RS05630

63. 8-methyl-3-oxo-nonanoyl-ACPNADP+ oxidoreductase (3OAR8M9), EC 1.1.1.100
   8-methyl-3-oxo-nonanoyl-ACP + proton + Nicotinamide adenine dinucleotide phosphate - reduced <-> 8-methyl-3-hydroxy-nonanoyl-ACP + Nicotinamide adenine dinucleotide phosphate  (cytoplasm)
   Genes: AYS53_RS05640 or AYS53_RS05270

64. 8-methyl-trans-non-2-enoyl-ACPNAD+ oxidoreductase (A-specific) (EAR8M9x), EC 1.3.1.9
   8-methyl-trans-non-2-enoyl-ACP + proton + Nicotinamide adenine dinucleotide - reduced -> 8-methyl-nonanoyl-ACP + Nicotinamide adenine dinucleotide  (cytoplasm)
   Genes: AYS53_RS03420

65. 8-methyl-nonanoyl-ACPmalonyl-[acyl-carrier-protein] C-acyltransferase (decarboxylating) (3OAS8M9), EC 2.3.1.41
   8-methyl-nonanoyl-ACP + proton + Malonyl-[acyl-carrier protein] -> 10-methyl-3-oxo-undecanoyl-ACP + acyl carrier protein + Carbon dioxide  (cytoplasm)
   Genes: AYS53_RS05630 and AYS53_RS03385

66. 10-methyl-3-oxo-undecanoyl-ACPNADP+ oxidoreductase (3OAR10M11), EC 1.1.1.100
   10-methyl-3-oxo-undecanoyl-ACP + proton + Nicotinamide adenine dinucleotide phosphate - reduced <-> 10-methyl-3-hydroxy-undecanoyl-ACP + Nicotinamide adenine dinucleotide phosphate  (cytoplasm)
   Genes: AYS53_RS05640 or AYS53_RS05270

67. beta-ketoacyl-ACP synthase (KAS14), EC 2.3.1.41
   Acetyl-ACP + proton + Malonyl-[acyl-carrier protein] -> acyl carrier protein + Acetoacetyl-ACP + Carbon dioxide  (cytoplasm)
   Genes: AYS53_RS03385 and AYS53_RS05630

68. 3-oxoacyl-[acyl-carrier-protein] reductase (n-C4:0) (3OAR40), EC 1.1.1.100
   Acetoacetyl-ACP + proton + Nicotinamide adenine dinucleotide phosphate - reduced <-> (3R)-3-Hydroxyacyl-[acyl-carrier protein] + Nicotinamide adenine dinucleotide phosphate  (cytoplasm)
   Genes: AYS53_RS05270 or AYS53_RS05640 or WP_001160834.1

69. 3-hydroxyacyl-[acyl-carrier-protein] dehydratase (n-C4:0) (3HAD40), EC 4.2.1.59
   (3R)-3-Hydroxyacyl-[acyl-carrier protein] -> But-2-enoyl-[acyl-carrier protein] + Water  (cytoplasm)

70. enoyl-[acyl-carrier-protein] reductase (NADH) (n-C4:0) (EAR40x), EC 1.3.1.9
   But-2-enoyl-[acyl-carrier protein] + proton + Nicotinamide adenine dinucleotide - reduced -> Butyryl-ACP (n-C4:0ACP) + Nicotinamide adenine dinucleotide  (cytoplasm)
   Genes: AYS53_RS03420

71. 3-oxoacyl-[acyl-carrier-protein] synthase (n-C6:0) (3OAS60), EC 2.3.1.41
   Butyryl-ACP (n-C4:0ACP) + proton + Malonyl-[acyl-carrier protein] -> 3-Oxohexanoyl-[acyl-carrier protein] + acyl carrier protein + Carbon dioxide  (cytoplasm)
   Genes: AYS53_RS03385 and AYS53_RS05630

72. 3-oxoacyl-[acyl-carrier-protein] reductase (n-C6:0) (3OAR60), EC 1.1.1.100
   3-Oxohexanoyl-[acyl-carrier protein] + proton + Nicotinamide adenine dinucleotide phosphate - reduced <-> (R)-3-Hydroxyhexanoyl-[acyl-carrier protein] + Nicotinamide adenine dinucleotide phosphate  (cytoplasm)
   Genes: AYS53_RS05270 or AYS53_RS05640 or WP_001160834.1

73. 3-hydroxyacyl-[acyl-carrier-protein] dehydratase (n-C6:0) (3HAD60), EC 4.2.1.59
   (R)-3-Hydroxyhexanoyl-[acyl-carrier protein] -> Water + trans-Hex-2-enoyl-[acyl-carrier protein]  (cytoplasm)

74. enoyl-[acyl-carrier-protein] reductase (NADH) (n-C6:0) (EAR60x), EC 1.3.1.9
   proton + Nicotinamide adenine dinucleotide - reduced + trans-Hex-2-enoyl-[acyl-carrier protein] -> Hexanoyl-ACP (n-C6:0ACP) + Nicotinamide adenine dinucleotide  (cytoplasm)
   Genes: AYS53_RS03420

75. 3-oxoacyl-[acyl-carrier-protein] synthase (n-C8:0) (3OAS80), EC 2.3.1.41
   proton + Hexanoyl-ACP (n-C6:0ACP) + Malonyl-[acyl-carrier protein] -> 3-Oxooctanoyl-[acyl-carrier protein] + acyl carrier protein + Carbon dioxide  (cytoplasm)
   Genes: AYS53_RS03385 and AYS53_RS05630

76. 3-oxoacyl-[acyl-carrier-protein] reductase (n-C8:0) (3OAR80), EC 1.1.1.100
   3-Oxooctanoyl-[acyl-carrier protein] + proton + Nicotinamide adenine dinucleotide phosphate - reduced <-> (R)-3-Hydroxyoctanoyl-[acyl-carrier protein] + Nicotinamide adenine dinucleotide phosphate  (cytoplasm)
   Genes: AYS53_RS05640 or AYS53_RS05270 or WP_001160834.1

77. 3-hydroxyacyl-[acyl-carrier-protein] dehydratase (n-C8:0) (3HAD80), EC 4.2.1.59
   (R)-3-Hydroxyoctanoyl-[acyl-carrier protein] -> Water + trans-Oct-2-enoyl-[acyl-carrier protein]  (cytoplasm)

78. enoyl-[acyl-carrier-protein] reductase (NADH) (n-C8:0) (EAR80x), EC 1.3.1.9
   proton + Nicotinamide adenine dinucleotide - reduced + trans-Oct-2-enoyl-[acyl-carrier protein] -> Nicotinamide adenine dinucleotide + Octanoyl-ACP (n-C8:0ACP)  (cytoplasm)
   Genes: AYS53_RS03420

79. 3-oxoacyl-[acyl-carrier-protein] synthase (n-C10:0) (3OAS100), EC 2.3.1.41
   proton + Malonyl-[acyl-carrier protein] + Octanoyl-ACP (n-C8:0ACP) -> 3-Oxodecanoyl-[acyl-carrier protein] + acyl carrier protein + Carbon dioxide  (cytoplasm)
   Genes: AYS53_RS05630 and AYS53_RS03385

80. 3-oxoacyl-[acyl-carrier-protein] reductase (n-C10:0) (3OAR100), EC 1.1.1.100
   3-Oxodecanoyl-[acyl-carrier protein] + proton + Nicotinamide adenine dinucleotide phosphate - reduced <-> (R)-3-Hydroxydecanoyl-[acyl-carrier protein] + Nicotinamide adenine dinucleotide phosphate  (cytoplasm)
   Genes: AYS53_RS05640 or AYS53_RS05270 or WP_001160834.1

81. 3-hydroxyacyl-[acyl-carrier-protein] dehydratase (n-C10:0) (3HAD100), EC 4.2.1.59
   (R)-3-Hydroxydecanoyl-[acyl-carrier protein] -> Water + trans-Dec-2-enoyl-[acyl-carrier protein]  (cytoplasm)

82. enoyl-[acyl-carrier-protein] reductase (NADH) (n-C10:0) (EAR100x), EC 1.3.1.9
   proton + Nicotinamide adenine dinucleotide - reduced + trans-Dec-2-enoyl-[acyl-carrier protein] -> Decanoyl-ACP (n-C10:0ACP) + Nicotinamide adenine dinucleotide  (cytoplasm)
   Genes: AYS53_RS03420

83. 3-oxoacyl-[acyl-carrier-protein] synthase (n-C12:0) (3OAS120), EC 2.3.1.41
   Decanoyl-ACP (n-C10:0ACP) + proton + Malonyl-[acyl-carrier protein] -> 3-Oxododecanoyl-[acyl-carrier protein] + acyl carrier protein + Carbon dioxide  (cytoplasm)
   Genes: AYS53_RS05630 and AYS53_RS03385

84. 3-oxoacyl-[acyl-carrier-protein] reductase (n-C12:0) (3OAR120), EC 1.1.1.100
   3-Oxododecanoyl-[acyl-carrier protein] + proton + Nicotinamide adenine dinucleotide phosphate - reduced <-> (R)-3-Hydroxydodecanoyl-[acyl-carrier protein] + Nicotinamide adenine dinucleotide phosphate  (cytoplasm)
   Genes: AYS53_RS05270 or AYS53_RS05640 or WP_001160834.1

85. 3-hydroxyacyl-[acyl-carrier-protein] dehydratase (n-C12:0) (3HAD120), EC 4.2.1.59
   (R)-3-Hydroxydodecanoyl-[acyl-carrier protein] -> Water + trans-Dodec-2-enoyl-[acyl-carrier protein]  (cytoplasm)

86. enoyl-[acyl-carrier-protein] reductase (NADH) (n-C12:0) (EAR120x), EC 1.3.1.9
   proton + Nicotinamide adenine dinucleotide - reduced + trans-Dodec-2-enoyl-[acyl-carrier protein] -> Dodecanoyl-ACP (n-C12:0ACP) + Nicotinamide adenine dinucleotide  (cytoplasm)
   Genes: AYS53_RS03420

87. 3-oxoacyl-[acyl-carrier-protein] synthase (n-C14:0) (3OAS140), EC 2.3.1.41
   Dodecanoyl-ACP (n-C12:0ACP) + proton + Malonyl-[acyl-carrier protein] -> 3-Oxotetradecanoyl-[acyl-carrier protein] + acyl carrier protein + Carbon dioxide  (cytoplasm)
   Genes: AYS53_RS03385 and AYS53_RS05630

88. 3-oxoacyl-[acyl-carrier-protein] reductase (n-C14:0) (3OAR140), EC 1.1.1.100
   3-Oxotetradecanoyl-[acyl-carrier protein] + proton + Nicotinamide adenine dinucleotide phosphate - reduced <-> (R)-3-Hydroxytetradecanoyl-[acyl-carrier protein] + Nicotinamide adenine dinucleotide phosphate  (cytoplasm)
   Genes: AYS53_RS05640 or AYS53_RS05270 or WP_001160834.1

89. 3-hydroxyacyl-[acyl-carrier-protein] dehydratase (n-C14:0) (3HAD140), EC 4.2.1.59
   (R)-3-Hydroxytetradecanoyl-[acyl-carrier protein] -> Water + trans-Tetradec-2-enoyl-[acyl-carrier protein]  (cytoplasm)

90. enoyl-[acyl-carrier-protein] reductase (NADH) (n-C14:0) (EAR140x), EC 1.3.1.9
   proton + Nicotinamide adenine dinucleotide - reduced + trans-Tetradec-2-enoyl-[acyl-carrier protein] -> Myristoyl-ACP (n-C14:0ACP) + Nicotinamide adenine dinucleotide  (cytoplasm)
   Genes: AYS53_RS03420

91. 3-oxoacyl-[acyl-carrier-protein] synthase (n-C16:0) (3OAS160), EC 2.3.1.41
   proton + Malonyl-[acyl-carrier protein] + Myristoyl-ACP (n-C14:0ACP) -> 3-Oxohexadecanoyl-[acyl-carrier protein] + acyl carrier protein + Carbon dioxide  (cytoplasm)
   Genes: AYS53_RS05630 and AYS53_RS03385

92. 3-oxoacyl-[acyl-carrier-protein] reductase (n-C16:0) (3OAR160), EC 1.1.1.100
   3-Oxohexadecanoyl-[acyl-carrier protein] + proton + Nicotinamide adenine dinucleotide phosphate - reduced <-> R-3-hydroxypalmitoyl-[acyl-carrier protein] + Nicotinamide adenine dinucleotide phosphate  (cytoplasm)
   Genes: AYS53_RS05640 or AYS53_RS05270 or WP_001160834.1

93. 3-hydroxyacyl-[acyl-carrier-protein] dehydratase (n-C16:0) (3HAD160), EC 4.2.1.59
   R-3-hydroxypalmitoyl-[acyl-carrier protein] -> Water + trans-Hexadec-2-enoyl-[acyl-carrier protein]  (cytoplasm)

94. enoyl-[acyl-carrier-protein] reductase (NADH) (n-C16:0) (EAR160x), EC 1.3.1.9
   proton + Nicotinamide adenine dinucleotide - reduced + trans-Hexadec-2-enoyl-[acyl-carrier protein] -> Nicotinamide adenine dinucleotide + Palmitoyl-ACP (n-C16:0ACP)  (cytoplasm)
   Genes: AYS53_RS03420

95. 3-oxoacyl-[acyl-carrier-protein] synthase (n-C18:0) (3OAS180), EC 2.3.1.41
   proton + Malonyl-[acyl-carrier protein] + Palmitoyl-ACP (n-C16:0ACP) -> 3-Oxooctadecanoyl-[acyl-carrier protein] + acyl carrier protein + Carbon dioxide  (cytoplasm)
   Genes: AYS53_RS03385 and AYS53_RS05630

96. 3-oxoacyl-[acyl-carrier-protein] reductase (n-C18:0) (3OAR180), EC 1.1.1.100
   3-Oxooctadecanoyl-[acyl-carrier protein] + proton + Nicotinamide adenine dinucleotide phosphate - reduced <-> (R)-3-Hydroxyoctadecanoyl-[acyl-carrier protein] + Nicotinamide adenine dinucleotide phosphate  (cytoplasm)
   Genes: AYS53_RS05270 or AYS53_RS05640

97. 3-hydroxyacyl-[acyl-carrier-protein] dehydratase (n-C18:0) (3HAD180), EC 4.2.1.59
   (R)-3-Hydroxyoctadecanoyl-[acyl-carrier protein] -> Water + trans-octadec-2-enoyl-[acyl-carrier protein]  (cytoplasm)

98. enoyl-[acyl-carrier-protein] reductase (NADH) (n-C18:0) (EAR180x), EC 1.3.1.9
   proton + Nicotinamide adenine dinucleotide - reduced + trans-octadec-2-enoyl-[acyl-carrier protein] -> Nicotinamide adenine dinucleotide + Octadecanoyl-ACP (n-C18:0ACP)  (cytoplasm)
   Genes: AYS53_RS03420

99. Fatty Acid Synthase Polyunsaturated Fatty Acid Biosynthesis (r1314), EC 2.3.1.85
   3-Oxostearoyl-ACP + proton + Nicotinamide adenine dinucleotide phosphate - reduced -> 3-Hydroxystearoyl-ACP + Nicotinamide adenine dinucleotide phosphate  (cytoplasm)
   Genes: WP_001160834.1